One subsystem of Model Exported from COBRA Toolbox (emilpaulitz/PCM), a genome-scale metabolic model of an organism or community that the file does not name: 6 reactions and 2 genes.

- beta-D-glucose 6-phosphate + 0.0395889 prot_G01358 → Glucose 1-phosphate in the chloroplast. Phosphoglucomutase (EC 5.4.2.2), encoded by ATCol_0_5G49490. KEGG R08639; MetaNetX MNXR145962.
- Glucose 1-phosphate + 0.116714 prot_G01358 → beta-D-glucose 6-phosphate in the chloroplast. Phosphoglucomutase (reversible) (EC 5.4.2.2), encoded by ATCol_0_5G49490. KEGG R08639; MetaNetX MNXR145962.
- 2 H+, proton + Glucose 1-phosphate + 0.116714 prot_G01358 → D-Glucose 6-phosphate in the chloroplast. alpha-D-glucose 1,6-phosphomutase (EC 5.4.2.2), encoded by ATCol_0_5G49490. KEGG R08639; MetaNetX MNXR145962.
- D-Glucose 6-phosphate + 0.0395889 prot_G01358 → 2 H+, proton + Glucose 1-phosphate in the chloroplast. alpha-D-glucose 1,6-phosphomutase (reversible) (EC 5.4.2.2), encoded by ATCol_0_5G49490. KEGG R08639; MetaNetX MNXR145962.
- Uridine triphosphate + H+, proton + Glucose 1-phosphate + 0.0365105 prot_G00820 → Diphosphate, Pyrophosphate + UDP-Glucose in the chloroplast. UDPG pyrophosphorylase (EC 2.7.7.9), encoded by ATCol_0_3G49910. Rhea 19889, 19890; KEGG R00289; MetaNetX MNXR152166.
- Diphosphate, Pyrophosphate + UDP-Glucose + 0.0365105 prot_G00820 → Uridine triphosphate + H+, proton + Glucose 1-phosphate in the chloroplast. UDPG pyrophosphorylase (reversible) (EC 2.7.7.9), encoded by ATCol_0_3G49910. Rhea 19889, 19890; KEGG R00289; MetaNetX MNXR152166.

Genes: ATCol_0_5G49490, ATCol_0_3G49910

Subsystem: MetaCyc:UDP-alpha-D-glucose biosynthesis